Nicotinate and nicotinamide metabolism in an organism or community that the file does not name
Subsystem of SRR9205879.asm1 (Gibbons-Lab/2021_microbiome_course_data), a genome-scale metabolic model of an organism or community that the file does not name. It holds 3 reactions and 2 genes.
The model file names no subsystems; reactions are grouped by the subsystem or pathway that their identifiers have in BiGG, VMH, KEGG or MetaCyc, so a group may be only a fragment of its pathway.

1. L-aspartate oxidase (ASPO2), EC 1.4.1.21
   L-Aspartate + Nicotinamide adenine dinucleotide -> 2 H+ + Iminoaspartate + Nicotinamide adenine dinucleotide - reduced  (cytosol)
   Genes: k141_8_15

2. L-aspartate oxidase (ASPO2y), EC 1.4.1.21
   L-Aspartate + Nicotinamide adenine dinucleotide phosphate -> 2 H+ + Iminoaspartate + Nicotinamide adenine dinucleotide phosphate - reduced  (cytosol)
   Genes: k141_8_15

3. NAPRTase (rev) (NAPRT), EC 2.4.2.11
   H+ + Nicotinate + 5-Phospho-alpha-D-ribose 1-diphosphate <-> Nicotinate D-ribonucleotide + Diphosphate  (cytosol)
   Genes: k141_14_20

Genes: k141_8_15, k141_14_20